SRR9221909.asm1 (Gibbons-Lab/2021_microbiome_course_data): genome-scale metabolic model of an organism or community that the file does not name
File SRR9221909.asm1.xml.gz in the GitHub repository Gibbons-Lab/2021_microbiome_course_data.
Description: This model was built with CarveMe version 1.5.1

The model has 2330 reactions, 1427 metabolites and 700 genes. Metabolites by compartment: cytosol 901, extracellular space 283, periplasm 243.
The model file names no subsystems; reactions are grouped by the subsystem or pathway that their identifiers have in BiGG, VMH, KEGG or MetaCyc, so a group may be only a fragment of its pathway.

Subsystems (reactions, genes):
- Exchange and demand reactions: 281, 0
- Transport: 182, 160
- Transport, Inner Membrane: 181, 119
- Nucleotide Salvage Pathway: 121, 60
- Alternate Carbon Metabolism: 112, 96
- Glycerophospholipid metabolism: 107, 21
- Cofactor and Prosthetic Group Biosynthesis: 102, 89
- Transport, Outer Membrane Porin: 82, 7
- Transport, extracellular: 54, 43
- Nucleotide Metabolism: 51, 22
- Inorganic Ion Transport and Metabolism: 49, 61
- Arginine and proline metabolism: 37, 24
- Reactions with no subsystem: 36, 24
- Cell Envelope Biosynthesis: 35, 30
- Amino Acid Metabolism: 34, 17
- Transport, Outer Membrane: 33, 0
- Glycolysis / Gluconeogenesis: 30, 43
- Purine and Pyrimidine Biosynthesis: 29, 28
- Murein Recycling: 26, 22
- Valine, leucine, and isoleucine metabolism: 22, 10
- PHAs Metabolism: 22, 1
- Oxidative Phosphorylation: 20, 23
- Cofactor and Prosthetic Group Metabolism: 20, 24
- Transport, ABC system: 19, 10
- Methionine Metabolism: 17, 14
- Carbohydrates and related molecules: 17, 10
- Threonine and Lysine Metabolism: 17, 21
- Tyrosine, Tryptophan, and Phenylalanine Metabolism: 17, 13
- Cysteine Metabolism: 15, 15
- Pyruvate metabolism: 14, 21
- Nitrogen metabolism: 14, 8
- Pentose phosphate pathway: 14, 15
- Nucleotides and nucleic acids: 13, 8
- Starch and sucrose metabolism: 13, 14
- Folate Metabolism: 13, 12
- Alternate Carbon and Nitrogen source, Dipeptide Metabolism: 13, 1
- Secondary transporters: 12, 14
- Purine metabolism: 12, 10
- ATP-driven transport: 12, 14
- Fatty Acid Metabolism: 12, 3
- Butanoate metabolism: 11, 10
- Amino acids and related molecules: 11, 7
- Glycine and Serine Metabolism: 11, 12
- Histidine metabolism: 11, 5
- Carbohydrate Metabolism: 10, 9
- Citric Acid Cycle: 10, 10
- Xenobiotic tolerance: 10, 1
- Murein Biosynthesis: 10, 8
- Fructose and mannose metabolism: 9, 8
- Vitamins and Cofactor Biosynthesis: 8, 5
- Pyrimidine metabolism: 8, 7
- Metabolite Repair: 8, 1
- Membrane Lipid Metabolism: 7, 7
- Alanine and Aspartate Metabolism: 7, 13
- Galactose metabolism: 7, 8
- Folate biosynthesis: 7, 5
- Glutamate metabolism: 7, 13
- Lipid Metabolism: 7, 5
- Glycine, serine and threonine metabolism: 6, 6
- Aromatic Compound degradation: 6, 3
- Transport of unknown mechanism: 6, 1
- Alternate Carbon and Nitrogen source, Amines and Polyamines Metabolism: 6, 2
- NAD Metabolism: 6, 4
- Polyprenyl Metabolism: 6, 3
- Valine, leucine and isoleucine degradation: 6, 2
- Iron uptake and metabolism: 6, 6
- Mannan Metabolism: 6, 0
- Methylglyoxal Metabolism: 5, 10
- Nucleotides: 5, 2
- Lysine metabolism: 5, 2
- Glyoxylate and dicarboxylate metabolism: 5, 6
- Pyrimidine catabolism: 5, 2
- Fatty acid activation: 5, 1
- Terpenoid backbone biosynthesis: 5, 4
- Other Amino Acid Metabolism: 4, 3
- Selenoamino acid metabolism: 4, 2
- Lysine biosynthesis: 4, 5
- Redox Metabolism: 4, 4
- PEP-dependent transporter: 4, 7
- Oxidoreduction of electron transfer metabolites: 4, 6
- Membrane bioenergetics: 4, 5
- Fatty acid synthesis: 4, 6
- Xylan Metabolism: 4, 1
- Anaplerotic Reactions: 4, 4
- Central Metabolism: 3, 2
- Pantothenate and CoA biosynthesis: 3, 1
- Alanine, aspartate and glutamate metabolism: 3, 2
- Energy Production and Conversion: 3, 3
- Purine metabolism (De novo): 3, 4
- Vitamin B12 and protoheme metabolism: 3, 3
- Sulfur metabolism: 3, 2
- Phenylalanine, tyrosine and tryptophan biosynthesis: 3, 2
- Cell Envelope Biosynthesis, Cellulose Metabolism: 3, 1
- Transport, solvent extrusion: 3, 1
- Alternate Carbon, Ascorbate and Aldarate Metabolism: 3, 1
- TCA cycle: 3, 3
- Thiamine metabolism: 3, 1
- Cell Wall/Membrane/Envelope Metabolism: 3, 3
- Fatty Acid Degradation: 2, 1
- Riboflavin metabolism: 2, 4
- Stickland Reaction: 2, 2
- Glycerolipid metabolism: 2, 5
- Tryptophan metabolism: 2, 4
- Ubiquinone and other terpenoid-quinone biosynthesis: 2, 2
- ROS Detoxification: 2, 2
- One carbon pool by folate: 2, 3
- Phosphate and sulfur: 2, 0
- Glucan Metabolism: 2, 1
- Glyoxylate Metabolism: 2, 2
- Glutathione metabolism: 2, 3
- Lipids: 2, 5
- Nitrite metabolism: 2, 2
- Nicotinate and nicotinamide metabolism: 2, 1
- Channel-type facilitator: 2, 6
- Biomass and maintenance functions: 2, 2
- Vitamin B6 metabolism: 2, 1
- Gluconeogenesis: 2, 0
- Phenylalanine metabolism: 2, 1
- Phosphonate and phosphate metabolism: 2, 2
- Inorganic polyphosphates metabolism: 2, 1
- Aminosugar metabolism: 2, 3
- 1 2 Propanediol Catabolism: 1, 0
- Alternate Carbon: 1, 1
- Aromatic Acid Breakdown: 1, 1
- Cofactor and Prosthetic Group Biosynthesis, Thiamine Metabolism: 1, 0
- Aminosugars metabolism: 1, 1
- Vitamins & Cofactor Biosynthesis: 1, 0
- aminophosphonate metabolism: 1, 0
- Coenzymes and prosthetic groups: 1, 1
- IMP Biosynthesis: 1, 2
- Lysine degradation: 1, 0
- Cofactor and Prosthetic Group Biosynthesis, Pantothenate and CoA Biosynthesis: 1, 1
- Pentose and glucuronate interconversions: 1, 2
- Urea cycle/amino group metabolism: 1, 1
- Alternate Carbon and Nitrogen source, Nucleotide Metabolism: 1, 0
- Other function: 1, 1
- Carbon metabolism: 1, 0
- Pyrimidine Biosynthesis: 1, 1
- Methionine Salvage: 1, 0
- Methane metabolism: 1, 4
- Cholesterol metabolism: 1, 4
- Hydrogen production: 1, 3
- Teichoic acid biosynthesis: 1, 2
- Sulfite metabolism: 1, 0
- Citrate cycle (TCA cycle): 1, 1
- Fatty acid elongation: 1, 5
- Laminarine Metabolism: 1, 1
- Photosynthesis: 1, 1
- Propanoate metabolism: 1, 0
- beta-Alanine metabolism: 1, 1
- Respiratory chain: 1, 1
- Other: 1, 0
- ORN transport: 1, 1
- Porphyrin and chlorophyll metabolism: 1, 1
- Aromatic Compounds Degradation, Phenylacetyl CoA Catabolom: 1, 0
- Aromatic Compounds Degradation, Homogentisate pathway: 1, 0
- CoA Biosynthesis: 1, 1
- Translation: 1, 2
- Raffinose Metabolism: 1, 3
- Alternate Carbon source: 1, 1
- Glycogen and sucrose metabolism: 1, 1
- FUM transport: 1, 0
- Thiamin Biosynthesis: 1, 1
- Amino sugar and nucleotide sugar metabolism: 1, 1
- Peptidoglycan Metabolism: 1, 1

Biomass reaction Biomass reaction: 0.000223 10-Formyltetrahydrofolate + 0.513689 L-Alanine + 0.000223 S-Adenosyl-L-methionine + 0.295792 L-Arginine + 0.241055 L-Asparagine + 0.241055 L-Aspartate + 54.1248 ATP + 0.005205 Calcium + 0.005205 Chloride + 0.000576 Coenzyme A + 0.0001 Co2+ + 0.133508 CTP + 0.000709 Copper + 0.09158 L-Cysteine + 0.026166 DATP + 0.027017 DCTP + 0.027017 DGTP + 0.026166 DTTP + 0.000223 Flavin adenine dinucleotide oxidized + 0.006715 Fe2+ + 0.007808 Iron (Fe3+) + 0.26316 L-Glutamine + 0.26316 L-Glutamate + 0.612638 Glycine + 0.215096 GTP + 48.6015 H2O + 0.094738 L-Histidine + 0.290529 L-Isoleucine + 0.195193 Potassium + 0.450531 L-Leucine + 0.343161 L-Lysine + 0.153686 L-Methionine + 0.008675 Magnesium + 0.000223 5,10-Methylenetetrahydrofolate + 0.000691 Manganese + 0.0001 Menaquinol 8 + 0.001831 Nicotinamide adenine dinucleotide + 0.000447 Nicotinamide adenine dinucleotide phosphate + 0.185265 L-Phenylalanine + 0.221055 L-Proline + 0.000223 Pyridoxal 5'-phosphate + 0.000223 Riboflavin C17H20N4O6 + 0.215792 L-Serine + 0.004338 Sulfate + 0.000223 5,6,7,8-Tetrahydrofolate + 0.000223 Thiamine diphosphate + 0.253687 L-Threonine + 0.056843 L-Tryptophan + 0.137896 L-Tyrosine + 0.1 Undecaprenyl-diphospho-N-acetylmuramoyl-(N-acetylglucosamine)-L-ala-D-glu-meso-2,6-diaminopimeloyl-D-ala-D-ala + 0.144104 UTP + 0.423162 L-Valine + 0.000341 Zinc => 53.95 ADP + 53.95 H+ + 53.9457 Phosphate + 0.773903 Diphosphate